Metabolic pathways - Rhodococcus koreensis (part 12 of 12)
KEGG pathway rko01100
Organism: Rhodococcus koreensis (Prokaryotes > Bacteria > Actinomycetota > Rhodococcus)
Genes are placed on KEGG's reference pathway by orthology. The organism may not use every step.

Further reactions
- 4-Trimethylammoniobutanal <=> 4-Trimethylammoniobutanoate. 4-Trimethylammoniobutanal + NAD+ + H2O <=> 4-Trimethylammoniobutanoate + NADH + H+ (R03283, EC 1.2.1.3). Catalysed by aldehyde dehydrogenase (NAD+): JWS14_00300, JWS14_03985, JWS14_08980, JWS14_10805, JWS14_14580, JWS14_16015, JWS14_16080, JWS14_16220, JWS14_16645, JWS14_20740, JWS14_25025, JWS14_25710, JWS14_25755, JWS14_28405, JWS14_38960, JWS14_41485, JWS14_41660, JWS14_42060, JWS14_44075, JWS14_44210, JWS14_44425.
- 3-Hydroxyphenylacetate <=> 3,4-Dihydroxyphenylacetate. 3-Hydroxyphenylacetate + Oxygen + NADH + H+ <=> 3,4-Dihydroxyphenylacetate + NAD+ + H2O (R03299, EC 1.14.14.9). Catalysed by 4-hydroxyphenylacetate 3-monooxygenase: JWS14_09035, JWS14_12385, JWS14_13195, JWS14_21190; flavin reductase (NADH): JWS14_14995.
- 2-Carboxy-2,5-dihydro-5-oxofuran-2-acetate <=> 3-Carboxy-cis,cis-muconate (R03307, EC 5.5.1.2). Catalysed by 3-carboxy-cis,cis-muconate cycloisomerase: pcaB (JWS14_06880), JWS14_16360.
- 3-Carboxy-cis,cis-muconate <=> 3,4-Dihydroxybenzoate. 3,4-Dihydroxybenzoate + Oxygen <=> 3-Carboxy-cis,cis-muconate (R01631, EC 1.13.11.3). Catalysed by protocatechuate 3,4-dioxygenase, alpha subunit: pcaG (JWS14_06875); protocatechuate 3,4-dioxygenase, beta subunit: pcaH (JWS14_06870).
- 2-Carboxy-2,5-dihydro-5-oxofuran-2-acetate <=> 2-Oxo-2,3-dihydrofuran-5-acetate. 2-Carboxy-2,5-dihydro-5-oxofuran-2-acetate <=> 2-Oxo-2,3-dihydrofuran-5-acetate + CO2 (R03470, EC 4.1.1.44). Catalysed by 4-carboxymuconolactone decarboxylase: JWS14_13370, JWS14_20965, JWS14_25695, JWS14_38885, JWS14_44445; 3-oxoadipate enol-lactonase / 4-carboxymuconolactone decarboxylase: pcaD.
- 3'-AMP <=> Adenosine. 3'-AMP + H2O <=> Adenosine + Orthophosphate (R01562, EC 3.1.3.6). Catalysed by 5'/3'-nucleotidase: JWS14_14590, JWS14_20760.
- 3'-UMP <=> Uridine. 3'-UMP + H2O <=> Uridine + Orthophosphate (R01877, EC 3.1.3.6). Catalysed by 5'/3'-nucleotidase: JWS14_14590, JWS14_20760.
- Carbamate <=> Carbamoyl phosphate. ATP + Carbamate <=> ADP + Carbamoyl phosphate (R01395, EC 6.3.5.5). Catalysed by carbamoyl-phosphate synthase large subunit: carB; carbamoyl-phosphate synthase small subunit: carA.
- D-Allose 6-phosphate <=> D-Allulose 6-phosphate (R09030, EC 5.3.1.6). Catalysed by ribose 5-phosphate isomerase B: JWS14_07095.
- L-Selenocysteine <=> L-Alanine + Hydrogen selenide. L-Selenocysteine + Reduced acceptor <=> Hydrogen selenide + L-Alanine + Acceptor (R03599, EC 4.4.1.16). Catalysed by cysteine desulfurase / selenocysteine lyase: JWS14_03460, JWS14_37675.
- 2-Dehydro-3-deoxy-L-fuconate <=> L-Fuconate. L-Fuconate <=> 2-Dehydro-3-deoxy-L-fuconate + H2O (R03688, EC 4.2.1.68). Catalysed by L-fuconate dehydratase: JWS14_17420.
- Aminoacetone <=> Methylglyoxal. Aminoacetone + H2O + Oxygen <=> Methylglyoxal + Ammonia + Hydrogen peroxide (R02529, EC 1.4.3.21, 1.4.3.4). Catalysed by monoamine oxidase: JWS14_08970, JWS14_31245; primary-amine oxidase: JWS14_13620, JWS14_14925, JWS14_30665.
- Phylloquinone <=> Phylloquinol. Phylloquinone + NADH + H+ <=> Phylloquinol + NAD+ (R03816, EC 1.6.5.2). Catalysed by NAD(P)H dehydrogenase (quinone): JWS14_24610, JWS14_34525; NAD(P)H dehydrogenase (quinone): JWS14_11180, JWS14_20130, JWS14_41730, JWS14_41760.
- Glutaminyl-tRNA <=> L-Glutamyl-tRNA(Gln). Glutaminyl-tRNA + L-Glutamate + Orthophosphate + ADP <=> L-Glutamyl-tRNA(Gln) + L-Glutamine + ATP + H2O (R03905, EC 6.3.5.7). Catalysed by aspartyl-tRNA(Asn)/glutamyl-tRNA(Gln) amidotransferase subunit A: JWS14_21000, JWS14_22900, JWS14_24955, gatA (JWS14_35115), JWS14_47395; aspartyl-tRNA(Asn)/glutamyl-tRNA(Gln) amidotransferase subunit B: gatB (JWS14_35145); aspartyl-tRNA(Asn)/glutamyl-tRNA(Gln) amidotransferase subunit C: gatC (JWS14_35110).
- 3'-CMP <=> Cytidine. 3'-CMP + H2O <=> Cytidine + Orthophosphate (R02370, EC 3.1.3.6). Catalysed by 5'/3'-nucleotidase: JWS14_14590, JWS14_20760.
- 2-Hydroxyglutarate <=> 2-Hydroxyglutaryl-CoA. Acetyl-CoA + 2-Hydroxyglutarate <=> Acetate + 2-Hydroxyglutaryl-CoA (R04000, EC 2.8.3.12). Catalysed by glutaconate CoA-transferase, subunit A: JWS14_23540; glutaconate CoA-transferase, subunit B: JWS14_23545.
- 3-Hydroxyisovaleryl-CoA <=> 3-Methylcrotonyl-CoA. 3-Hydroxyisovaleryl-CoA <=> 3-Methylcrotonyl-CoA + H2O (R04137, EC 4.2.1.17). Catalysed by enoyl-CoA hydratase: JWS14_07885, JWS14_22360, JWS14_24710, JWS14_24995, JWS14_35010, JWS14_38870; 3-hydroxyacyl-CoA dehydrogenase / enoyl-CoA hydratase / 3-hydroxybutyryl-CoA epimerase: JWS14_22910, JWS14_43825.
- alpha-D-Galactosyl-(1->4)-beta-D-galactosyl-(1->4)-beta-D-glucosyl-(1<->1)-ceramide <=> Lactosylceramide. alpha-D-Galactosyl-(1->4)-beta-D-galactosyl-(1->4)-beta-D-glucosyl-(1<->1)-ceramide + H2O <=> D-Galactose + Lactosylceramide (R03618, EC 3.2.1.22). Catalysed by alpha-galactosidase: JWS14_30110.
- (2S,3S)-3-Hydroxy-2-methylbutanoyl-CoA <=> 2-Methylacetoacetyl-CoA. (2S,3S)-3-Hydroxy-2-methylbutanoyl-CoA + NAD+ <=> 2-Methylacetoacetyl-CoA + NADH + H+ (R04203, EC 1.1.1.35). Catalysed by 3-hydroxyacyl-CoA dehydrogenase / enoyl-CoA hydratase / 3-hydroxybutyryl-CoA epimerase: JWS14_22910, JWS14_43825.
- (2S,3S)-3-Hydroxy-2-methylbutanoyl-CoA <=> 2-Methylbut-2-enoyl-CoA. (2S,3S)-3-Hydroxy-2-methylbutanoyl-CoA <=> 2-Methylbut-2-enoyl-CoA + H2O (R04204, EC 4.2.1.17). Catalysed by enoyl-CoA hydratase: JWS14_07885, JWS14_22360, JWS14_24710, JWS14_24995, JWS14_35010, JWS14_38870; 3-hydroxyacyl-CoA dehydrogenase / enoyl-CoA hydratase / 3-hydroxybutyryl-CoA epimerase: JWS14_22910, JWS14_43825.
- 2-Methylbut-2-enoyl-CoA <=> (S)-2-Methylbutanoyl-CoA. (S)-2-Methylbutanoyl-CoA + Acceptor <=> 2-Methylbut-2-enoyl-CoA + Reduced acceptor (R03172, EC 1.3.8.1, 1.3.8.5, 1.3.8.7). Catalysed by butyryl-CoA dehydrogenase: JWS14_17150, JWS14_24625, JWS14_46505, JWS14_47425; acyl-CoA dehydrogenase: JWS14_02665, JWS14_03870, JWS14_07740, JWS14_09895, JWS14_12170, JWS14_13790, JWS14_13830, JWS14_14340, JWS14_14505, JWS14_16190, JWS14_16270, JWS14_17955, JWS14_19220, JWS14_21705, JWS14_26290, JWS14_31270, JWS14_31495, JWS14_32225, JWS14_34745, JWS14_35870, JWS14_38490, JWS14_38510, JWS14_38820, JWS14_43090, JWS14_43135, JWS14_43305, JWS14_44045, JWS14_44155, JWS14_46135, JWS14_46460, JWS14_47465, JWS14_47845, JWS14_48025; short-chain 2-methylacyl-CoA dehydrogenase: JWS14_33235.
- 4-Hydroxyphenylethanol <=> 4-Hydroxyphenylacetaldehyde. 4-Hydroxyphenylethanol + NAD+ <=> 4-Hydroxyphenylacetaldehyde + NADH + H+ (R04304, EC 1.1.1.90). Catalysed by aryl-alcohol dehydrogenase: JWS14_00690, JWS14_14095, JWS14_14575, JWS14_26945, JWS14_40050.
- O-1-Alk-1-enyl-2-acyl-sn-glycero-3-phosphoethanolamine <=> 1-Alkenyl-2-acylglycerol. O-1-Alk-1-enyl-2-acyl-sn-glycero-3-phosphoethanolamine + H2O <=> 1-Alkenyl-2-acylglycerol + Ethanolamine phosphate (R07381, EC 3.1.4.3). Catalysed by phospholipase C: JWS14_12980.
- 4-Carboxy-4-hydroxy-2-oxoadipate <=> (1E)-4-Oxobut-1-ene-1,2,4-tricarboxylate. 4-Carboxy-4-hydroxy-2-oxoadipate <=> (1E)-4-Oxobut-1-ene-1,2,4-tricarboxylate + H2O (R04478, EC 4.2.1.83). Catalysed by 4-oxalmesaconate hydratase: JWS14_17110, JWS14_17155, JWS14_21130, JWS14_47015; 4-oxalomesaconate hydratase: JWS14_40260.
- 3-(3-Hydroxyphenyl)propanoic acid <=> 3-(2,3-Dihydroxyphenyl)propanoate. 3-(3-Hydroxyphenyl)propanoic acid + Oxygen + NADH + H+ <=> 3-(2,3-Dihydroxyphenyl)propanoate + H2O + NAD+ (R06786, EC 1.14.13.127). Catalysed by 3-(3-hydroxy-phenyl)propionate hydroxylase: JWS14_00550, JWS14_09480, JWS14_18645, JWS14_20455.
- Phenylpropanoate <=> cis-3-(Carboxy-ethyl)-3,5-cyclo-hexadiene-1,2-diol. Phenylpropanoate + Oxygen + NADH + H+ <=> cis-3-(Carboxy-ethyl)-3,5-cyclo-hexadiene-1,2-diol + NAD+ (R06782, EC 1.14.12.19). Catalysed by 3-phenylpropionate/trans-cinnamate dioxygenase ferredoxin reductase component: JWS14_07110, JWS14_09290, JWS14_13305, JWS14_14570, JWS14_15575, JWS14_19520, JWS14_23665, JWS14_38655, JWS14_41410, JWS14_41545, JWS14_48100; 3-phenylpropionate/trans-cinnamate dioxygenase ferredoxin component: JWS14_14220, JWS14_16685, JWS14_23675.
- 5-Hydroxyindoleacetaldehyde <=> 5-Hydroxyindoleacetate. 5-Hydroxyindoleacetaldehyde + NAD+ + H2O <=> 5-Hydroxyindoleacetate + H+ + NADH (R04903, EC 1.2.1.3). Catalysed by aldehyde dehydrogenase (NAD+): JWS14_00300, JWS14_03985, JWS14_08980, JWS14_10805, JWS14_14580, JWS14_16015, JWS14_16080, JWS14_16220, JWS14_16645, JWS14_20740, JWS14_25025, JWS14_25710, JWS14_25755, JWS14_28405, JWS14_38960, JWS14_41485, JWS14_41660, JWS14_42060, JWS14_44075, JWS14_44210, JWS14_44425.
- 5-Hydroxykynurenamine <=> 4,6-Dihydroxyquinoline. 5-Hydroxykynurenamine + H2O + Oxygen <=> 4,6-Dihydroxyquinoline + Ammonia + Hydrogen peroxide + H2O (R04908, EC 1.4.3.4). Catalysed by monoamine oxidase: JWS14_08970, JWS14_31245.
- Se-Methyl-L-selenocysteine <=> Methaneselenol. Se-Methyl-L-selenocysteine + H2O <=> Pyruvate + Ammonia + Methaneselenol (R09366, EC 4.4.1.1). Catalysed by cystathionine gamma-lyase: JWS14_35275.
- L-Selenocysteine <=> L-Selenocystathionine. O-Phosphorylhomoserine + L-Selenocysteine <=> L-Selenocystathionine + Orthophosphate (R04944, EC 2.5.1.48). Catalysed by cystathionine gamma-synthase: JWS14_31955.
- Selenohomocysteine <=> L-Selenomethionine. Selenohomocysteine + 5-Methyltetrahydropteroyltri-L-glutamate <=> L-Selenomethionine + Tetrahydropteroyltri-L-glutamate (R09365, EC 2.1.1.13, 2.1.1.14). Catalysed by 5-methyltetrahydrofolate--homocysteine methyltransferase: metH; 5-methyltetrahydropteroyltriglutamate--homocysteine methyltransferase: metE.
- L-Selenomethionine <=> Methaneselenol. L-Selenomethionine + H2O <=> Methaneselenol + Ammonia + 2-Oxobutanoate (R04770, EC 4.4.1.1). Catalysed by cystathionine gamma-lyase: JWS14_35275.
- L-Selenomethionine <=> Selenomethionyl-tRNA(Met). ATP + L-Selenomethionine + tRNA(Met) <=> AMP + Diphosphate + Selenomethionyl-tRNA(Met) (R04773, EC 6.1.1.10). Catalysed by methionyl-tRNA synthetase: JWS14_31000, JWS14_40460.
- L-Selenocysteine <=> L-Selenocystathionine. O-Succinyl-L-homoserine + L-Selenocysteine <=> L-Selenocystathionine + Succinate (R04946, EC 2.5.1.48). Catalysed by cystathionine gamma-synthase: JWS14_31955.
- Guanosine 3'-phosphate <=> Guanosine. Guanosine 3'-phosphate + H2O <=> Guanosine + Orthophosphate (R02148, EC 3.1.3.6). Catalysed by 5'/3'-nucleotidase: JWS14_14590, JWS14_20760.
- trans-3-Chloroacrylic acid <=> trans-3-Chloroallyl aldehyde. trans-3-Chloroallyl aldehyde + H2O <=> trans-3-Chloroacrylic acid + 2 H+ (R05237, EC 1.2.1.3). Catalysed by aldehyde dehydrogenase (NAD+): JWS14_00300, JWS14_03985, JWS14_08980, JWS14_10805, JWS14_14580, JWS14_16015, JWS14_16080, JWS14_16220, JWS14_16645, JWS14_20740, JWS14_25025, JWS14_25710, JWS14_25755, JWS14_28405, JWS14_38960, JWS14_41485, JWS14_41660, JWS14_42060, JWS14_44075, JWS14_44210, JWS14_44425.
- trans-3-Chloroallyl aldehyde <=> trans-3-Chloro-2-propene-1-ol. trans-3-Chloro-2-propene-1-ol + NAD+ <=> trans-3-Chloroallyl aldehyde + NADH + H+ (R05233, EC 1.1.1.1). Catalysed by alcohol dehydrogenase: JWS14_03915, JWS14_20945, JWS14_40310; S-(hydroxymethyl)glutathione dehydrogenase / alcohol dehydrogenase: JWS14_06250, JWS14_20680, JWS14_42700, JWS14_43045, JWS14_45605; alcohol dehydrogenase, propanol-preferring: JWS14_20945, JWS14_11240, JWS14_14230, adhP, JWS14_26305.
- cis-3-Chloroacrylic acid <=> cis-3-Chloroallyl aldehyde. cis-3-Chloroallyl aldehyde + H2O <=> cis-3-Chloroacrylic acid + 2 H+ (R05238, EC 1.2.1.3). Catalysed by aldehyde dehydrogenase (NAD+): JWS14_00300, JWS14_03985, JWS14_08980, JWS14_10805, JWS14_14580, JWS14_16015, JWS14_16080, JWS14_16220, JWS14_16645, JWS14_20740, JWS14_25025, JWS14_25710, JWS14_25755, JWS14_28405, JWS14_38960, JWS14_41485, JWS14_41660, JWS14_42060, JWS14_44075, JWS14_44210, JWS14_44425.
- cis-3-Chloroallyl aldehyde <=> cis-3-Chloro-2-propene-1-ol. cis-3-Chloro-2-propene-1-ol + NAD+ <=> cis-3-Chloroallyl aldehyde + NADH + H+ (R05234, EC 1.1.1.1). Catalysed by alcohol dehydrogenase: JWS14_03915, JWS14_20945, JWS14_40310; S-(hydroxymethyl)glutathione dehydrogenase / alcohol dehydrogenase: JWS14_06250, JWS14_20680, JWS14_42700, JWS14_43045, JWS14_45605; alcohol dehydrogenase, propanol-preferring: JWS14_20945, JWS14_11240, JWS14_14230, adhP, JWS14_26305.
- Chloroacetic acid <=> Chloroacetaldehyde. Chloroacetaldehyde + NAD+ + H2O <=> Chloroacetic acid + NADH + H+ (R05286, EC 1.2.1.3). Catalysed by aldehyde dehydrogenase (NAD+): JWS14_00300, JWS14_03985, JWS14_08980, JWS14_10805, JWS14_14580, JWS14_16015, JWS14_16080, JWS14_16220, JWS14_16645, JWS14_20740, JWS14_25025, JWS14_25710, JWS14_25755, JWS14_28405, JWS14_38960, JWS14_41485, JWS14_41660, JWS14_42060, JWS14_44075, JWS14_44210, JWS14_44425.
- Chloroacetic acid <=> Glycolate. Chloroacetic acid + H2O <=> Glycolate + Hydrochloric acid (R05287, EC 3.8.1.3). Catalysed by haloacetate dehalogenase: JWS14_18825, JWS14_19110.
- Adipate semialdehyde <=> Adipate. Adipate semialdehyde + NADP+ + H2O <=> Adipate + NADPH + H+ (R05099, EC 1.2.1.4). Catalysed by NADP-dependent aldehyde dehydrogenase: JWS14_15360, JWS14_29370.
- Adipyl-CoA <=> 5-Carboxy-2-pentenoyl-CoA. Adipyl-CoA + FAD <=> 5-Carboxy-2-pentenoyl-CoA + FADH2 (R06943, EC 1.3.99.-). Catalysed by acyl-CoA dehydrogenase: JWS14_15935, JWS14_20935.
- 2-Chloromaleylacetate <=> 2-Maleylacetate. 2-Chloromaleylacetate + NADH <=> 2-Maleylacetate + NAD+ + Cl- (R05355, EC 1.3.1.32). Catalysed by maleylacetate reductase: JWS14_29275, JWS14_41635.
- cis-2-Chloro-4-carboxymethylenebut-2-en-1,4-olide <=> 2-Chloromaleylacetate. cis-2-Chloro-4-carboxymethylenebut-2-en-1,4-olide + H2O <=> 2-Chloromaleylacetate (R05511, EC 3.1.1.45). Catalysed by carboxymethylenebutenolidase: JWS14_01925, JWS14_11825, JWS14_20085.
- 4-Chlorophenol <=> 4-Chlorocatechol. 4-Chlorophenol + Oxygen + NADPH + H+ <=> 4-Chlorocatechol + NADP+ + H2O (R05441, EC 1.14.13.20). Catalysed by 2,4-dichlorophenol 6-monooxygenase: JWS14_14265, JWS14_20530, JWS14_46965, JWS14_47000, JWS14_47920.
- Cobalt-precorrin 3 <=> Cobalt-precorrin 4. Cobalt-precorrin 3 + S-Adenosyl-L-methionine <=> Cobalt-precorrin 4 + S-Adenosyl-L-homocysteine (R05809, EC 2.1.1.131). Catalysed by precorrin-2 C20-methyltransferase / precorrin-3B C17-methyltransferase: JWS14_01535.
- L-Allothreonine <=> Glycine. L-Allothreonine <=> Glycine + Acetaldehyde (R06171, EC 4.1.2.48). Catalysed by threonine aldolase: JWS14_20805.
- (R,R)-Tartaric acid <=> 2-Hydroxy-3-oxosuccinate. (R,R)-Tartaric acid + NAD+ <=> 2-Hydroxy-3-oxosuccinate + NADH + H+ (R06180, EC 1.1.1.93). Catalysed by tartrate dehydrogenase/decarboxylase / D-malate dehydrogenase: JWS14_26520, JWS14_26535, JWS14_38165.
- 4'-Hydroxyacetophenone <=> 4-Hydroxyphenyl acetate. 4'-Hydroxyacetophenone + NADPH + H+ + Oxygen <=> 4-Hydroxyphenyl acetate + NADP+ + H2O (R06892, EC 1.14.13.84). Catalysed by 4-hydroxyacetophenone monooxygenase: JWS14_03735, JWS14_13900, JWS14_43780, JWS14_44120, JWS14_44420.
- 2-Fluorobenzoate <=> 2-Fluorocyclohexadiene-cis,cis-1,2-diol-1-carboxylate. 2-Fluorobenzoate + NADH + H+ + Oxygen <=> 2-Fluorocyclohexadiene-cis,cis-1,2-diol-1-carboxylate + NAD+ (R08100, EC 1.14.12.10). Catalysed by benzoate/toluate 1,2-dioxygenase subunit alpha: benA; benzoate/toluate 1,2-dioxygenase subunit beta: benB; benzoate/toluate 1,2-dioxygenase reductase component: JWS14_12415.
- 3-Fluorobenzoate <=> 5-Fluorocyclohexadiene-cis,cis-1,2-diol-1-carboxylate. 3-Fluorobenzoate + NADH + H+ + Oxygen <=> 5-Fluorocyclohexadiene-cis,cis-1,2-diol-1-carboxylate + NAD+ (R08109, EC 1.14.12.10). Catalysed by benzoate/toluate 1,2-dioxygenase subunit alpha: benA; benzoate/toluate 1,2-dioxygenase subunit beta: benB; benzoate/toluate 1,2-dioxygenase reductase component: JWS14_12415.
- 5-Fluorocyclohexadiene-cis,cis-1,2-diol-1-carboxylate <=> 4-Fluorocatechol. 5-Fluorocyclohexadiene-cis,cis-1,2-diol-1-carboxylate + NAD+ <=> 4-Fluorocatechol + NADH + CO2 + H+ (R08112, EC 1.3.1.25). Catalysed by dihydroxycyclohexadiene carboxylate dehydrogenase: JWS14_12420.
- 4-Fluorocatechol <=> 3-Fluoro-cis,cis-muconate. 4-Fluorocatechol + Oxygen <=> 3-Fluoro-cis,cis-muconate (R08115, EC 1.13.11.1). Catalysed by catechol 1,2-dioxygenase: catA.
- 3-Fluoro-cis,cis-muconate <=> 4-Fluoromuconolactone (R08116, EC 5.5.1.1). Catalysed by muconate cycloisomerase: JWS14_12345.
- 4-Fluoromuconolactone <=> 2-Maleylacetate. 4-Fluoromuconolactone + H2O <=> 2-Maleylacetate + Hydrofluoric acid (R08121, EC 3.1.1.45). Catalysed by carboxymethylenebutenolidase: JWS14_01925, JWS14_11825, JWS14_20085.
- 4-Fluorobenzoate <=> 4-Fluorocyclohexadiene-cis,cis-1,2-diol-1-carboxylate. 4-Fluorobenzoate + NADH + H+ + Oxygen <=> 4-Fluorocyclohexadiene-cis,cis-1,2-diol-1-carboxylate + NAD+ (R08110, EC 1.14.12.10). Catalysed by benzoate/toluate 1,2-dioxygenase subunit alpha: benA; benzoate/toluate 1,2-dioxygenase subunit beta: benB; benzoate/toluate 1,2-dioxygenase reductase component: JWS14_12415.
- 4-Fluorocyclohexadiene-cis,cis-1,2-diol-1-carboxylate <=> 4-Fluorocatechol. 4-Fluorocyclohexadiene-cis,cis-1,2-diol-1-carboxylate + NAD+ <=> 4-Fluorocatechol + NADH + CO2 + H+ (R08113, EC 1.3.1.25). Catalysed by dihydroxycyclohexadiene carboxylate dehydrogenase: JWS14_12420.
- FADH2 <=> FAD. FADH2 + NAD+ <=> FAD + NADH + H+ (R09748, EC 1.5.1.36). Catalysed by flavin reductase (NADH): JWS14_14995.
- Reduced riboflavin <=> Riboflavin. Reduced riboflavin + NAD+ <=> Riboflavin + NADH + H+ (R09750, EC 1.5.1.36). Catalysed by flavin reductase (NADH): JWS14_14995.
- 1D-chiro-Inositol <=> 1-Keto-D-chiro-inositol. 1D-chiro-Inositol + NAD+ <=> 1-Keto-D-chiro-inositol + NADH + H+ (R09951, EC 1.1.1.369). Catalysed by myo-inositol 2-dehydrogenase / D-chiro-inositol 1-dehydrogenase: JWS14_03265, JWS14_03280, JWS14_06970, JWS14_21250, JWS14_28830, iolG.
- Linamarin <=> Acetone cyanohydrin. Linamarin + H2O <=> Acetone cyanohydrin + beta-D-Glucose (R10040, EC 3.2.1.21). Catalysed by beta-glucosidase: JWS14_00390; beta-glucosidase: JWS14_05370.
- Biotin sulfoxide <=> Biotin. Biotin sulfoxide + NADPH + H+ <=> Biotin + NADP+ + H2O (R10127, EC 1.-.-.-). Catalysed by biotin/methionine sulfoxide reductase: JWS14_36975.
- Nitroalkane <=> Nitrite. Nitroalkane + H2O + Oxygen <=> Aldehyde + Nitrite + Hydrogen peroxide (R10388, EC 1.7.3.1). Catalysed by nitroalkane oxidase: JWS14_36595.
- Nitroalkane <=> Nitrite. Nitroalkane + H2O + Oxygen <=> Ketone + Nitrite + Hydrogen peroxide (R10389, EC 1.7.3.1). Catalysed by nitroalkane oxidase: JWS14_36595.
- Propane <=> Propan-2-ol. Propane + NADH + H+ + Oxygen <=> Propan-2-ol + NAD+ + H2O (R10702, EC 1.14.13.227). Catalysed by propane 2-monooxygenase large subunit: JWS14_19315; propane 2-monooxygenase small subunit: JWS14_19305; propane monooxygenase reductase component: JWS14_19310; propane monooxygenase coupling protein: JWS14_19300.
- Propan-2-ol <=> Acetone. Propan-2-ol + NAD+ <=> Acetone + NADH + H+ (R10703, EC 1.1.1.-). Catalysed by alcohol dehydrogenase: JWS14_02820, JWS14_19295; NAD+-dependent secondary alcohol dehydrogenase Adh1: JWS14_19280.
- (S)-2-Aminobutanoate <=> 2-Oxobutanoate. (S)-2-Aminobutanoate + 2-Oxoglutarate <=> 2-Oxobutanoate + L-Glutamate (R10991, EC 2.6.1.42). Catalysed by branched-chain amino acid aminotransferase: JWS14_05955, JWS14_15700, JWS14_24015.
- (S)-2-Aminobutanoate <=> gamma-L-Glutamyl-L-2-aminobutyrate. ATP + L-Glutamate + (S)-2-Aminobutanoate <=> ADP + Orthophosphate + gamma-L-Glutamyl-L-2-aminobutyrate (R10993, EC 6.3.2.2). Catalysed by glutamate---cysteine ligase: egtA.
- Triacylated phosphatidyl-myo-inositol tetramannoside <=> Triacylated phosphatidyl-myo-inositol pentamannoside. beta-D-Mannosylphosphodecaprenol + Triacylated phosphatidyl-myo-inositol tetramannoside <=> Decaprenol phosphate + Triacylated phosphatidyl-myo-inositol pentamannoside (R11997, EC 2.4.1.-). Catalysed by alpha-1,2-mannosyltransferase: JWS14_32390.
- Bilirubin <=> Biliverdin. Bilirubin + Oxidised coenzyme F420-(gamma-Glu)n <=> Biliverdin + Reduced coenzyme F420-(gamma-Glu)n (R12481, EC 1.3.98.-). Catalysed by F420H(2)-dependent biliverdin reductase: JWS14_04360.
- Daidzin <=> Daidzein. Daidzin + H2O <=> Daidzein + beta-D-Glucose (R13051, EC 3.2.1.21). Catalysed by beta-glucosidase: JWS14_00390; beta-glucosidase: JWS14_05370.
- 2-Aminoethylphosphonate <=> Phosphonoacetaldehyde. 2-Aminoethylphosphonate + Oxygen + H2O <=> Phosphonoacetaldehyde + Ammonia + Hydrogen peroxide (R13389, EC 1.5.3.27). Catalysed by 2-(methylaminoethyl)phosphonate oxidase: JWS14_19190.

Other genes on the map
- JWS14_19205: nuclear transport factor 2 family protein [K01822; EC 5.3.3.1]
- JWS14_25930: nuclear transport factor 2 family protein [K01822; EC 5.3.3.1]
- atpB (JWS14_07615): F0F1 ATP synthase subunit A [K02108]
- JWS14_07605: F0F1 ATP synthase subunit B [K02109]
- JWS14_07610: ATP synthase F0 subunit C [K02110]
- JWS14_07595: F0F1 ATP synthase subunit alpha [K02111; EC 7.1.2.2, 7.2.2.1]
- atpD (JWS14_07585): F0F1 ATP synthase subunit beta [K02112; EC 7.1.2.2, 7.2.2.1]
- JWS14_07600: F0F1 ATP synthase subunit delta [K02113]
- JWS14_07580: F0F1 ATP synthase subunit epsilon [K02114]
- JWS14_07590: F0F1 ATP synthase subunit gamma [K02115]
- ctaD (JWS14_23000): cytochrome c oxidase subunit I [K02274; EC 7.1.1.9]
- ctaD (JWS14_34975): cytochrome c oxidase subunit I [K02274; EC 7.1.1.9]
- JWS14_05905: cytochrome c oxidase subunit II [K02275; EC 7.1.1.9]
- JWS14_05870: heme-copper oxidase subunit III [K02276; EC 7.1.1.9]
- nagB (JWS14_07930): glucosamine-6-phosphate deaminase [K02564; EC 3.5.99.6]
- JWS14_05685: penicillin-binding protein 2 [K03587; EC 3.4.16.4]
- JWS14_01275: NAD(P)/FAD-dependent oxidoreductase [K03885; EC 1.6.5.9]
- JWS14_06985: NAD(P)/FAD-dependent oxidoreductase [K03885; EC 1.6.5.9]
- JWS14_15650: FAD-dependent oxidoreductase [K03885; EC 1.6.5.9]
- JWS14_24335: NAD(P)/FAD-dependent oxidoreductase [K03885; EC 1.6.5.9]
- JWS14_30515: NAD(P)/FAD-dependent oxidoreductase [K03885; EC 1.6.5.9]
- JWS14_37975: NAD(P)/FAD-dependent oxidoreductase [K03885; EC 1.6.5.9]
- JWS14_38045: NAD(P)/FAD-dependent oxidoreductase [K03885; EC 1.6.5.9]
- JWS14_41890: FAD-dependent oxidoreductase [K03885; EC 1.6.5.9]
- JWS14_05875: c-type cytochrome [K03889; EC 7.1.1.8]
- JWS14_05880: ubiquinol-cytochrome c reductase iron-sulfur subunit [K03890; EC 7.1.1.8]
- JWS14_05885: cytochrome bc complex cytochrome b subunit [K03891; EC 7.1.1.8]
- JWS14_19960: penicillin-binding protein 2 [K05364]
- JWS14_33965: D-alanyl-D-alanine carboxypeptidase [K07258; EC 3.4.16.4]
- dacB (JWS14_23800): D-alanyl-D-alanine carboxypeptidase/D-alanyl-D-alanine-endopeptidase [K07259; EC 3.4.16.4, 3.4.21.-]
- JWS14_26100: lysine N(6)-hydroxylase/L-ornithine N(5)-oxygenase family protein [K10531; EC 1.14.13.195, 1.14.13.196]
- JWS14_40450: SidA/IucD/PvdA family monooxygenase [K10531; EC 1.14.13.195, 1.14.13.196]
- JWS14_22270: galactan 5-O-arabinofuranosyltransferase [K13686; EC 2.4.2.46]
- JWS14_22190: hypothetical protein [K13687; EC 2.4.2.-]
- JWS14_22435: glycosyltransferase family 39 protein [K14340; EC 2.4.1.-]
- JWS14_21085: penicillin acyltransferase [K19200]
- JWS14_24190: acyltransferase [K19200]
- JWS14_38875: flavin reductase family protein [K21297; EC 1.5.1.36]
- JWS14_00480: fatty acid desaturase [K22769; EC 1.14.19.-]
- JWS14_00555: fatty acid desaturase [K22769; EC 1.14.19.-]
- JWS14_07235: acyl-CoA desaturase [K22769; EC 1.14.19.-]
- JWS14_08745: fatty acid desaturase [K22769; EC 1.14.19.-]
- JWS14_16725: acyl-CoA desaturase [K22769; EC 1.14.19.-]
- JWS14_17460: acyl-CoA desaturase [K22769; EC 1.14.19.-]
- JWS14_34440: acyl-CoA desaturase [K22769; EC 1.14.19.-]
- JWS14_34445: acyl-CoA desaturase [K22769; EC 1.14.19.-]
- JWS14_40915: fatty acid desaturase [K22769; EC 1.14.19.-]
- JWS14_48515: acyl-CoA desaturase [K22769; EC 1.14.19.-]
- JWS14_07240: ferredoxin reductase [K22770]
- JWS14_34435: ferredoxin reductase [K22770]
- JWS14_48520: ferredoxin reductase [K22770]
- JWS14_05900: cytochrome c oxidase subunit 4 [K27109; EC 7.1.1.9]
- JWS14_34295: LCP family protein [K27775]
- JWS14_04235: alpha-hydroxy-acid oxidizing protein [K29125; EC 1.1.5.15]

Modules complete in this genome
- Valine/isoleucine biosynthesis, pyruvate => valine / 2-oxobutanoate => isoleucine (M00019)
- Serine biosynthesis, glycerate-3P => serine (M00020)
- Cysteine biosynthesis, serine => cysteine (M00021)
- Shikimate pathway, phosphoenolpyruvate + erythrose-4P => chorismate (M00022)
- GABA (gamma-Aminobutyrate) shunt (M00027)
- Histidine biosynthesis, PRPP => histidine (M00026)
- Ornithine biosynthesis, glutamate => ornithine (M00028)
- Methionine degradation (M00035)
- De novo purine biosynthesis, PRPP + glutamine => IMP (M00048)
- Adenine ribonucleotide biosynthesis, IMP => ADP,ATP (M00049)
- Guanine ribonucleotide biosynthesis, IMP => GDP,GTP (M00050)
- Pyrimidine ribonucleotide biosynthesis, UMP => UDP/UTP,CDP/CTP (M00052)
- Ectoine biosynthesis, aspartate => ectoine (M00033)
- Deoxyribonucleotide biosynthesis, ADP/GDP/CDP/UDP => dATP/dGTP/dCTP/dUTP (M00053)
- beta-Oxidation, acyl-CoA synthesis (M00086)
- Cysteine biosynthesis, homocysteine + serine => cysteine (M00338)
- Formaldehyde assimilation, ribulose monophosphate pathway (M00345)
- Histidine degradation, histidine => N-formiminoglutamate => glutamate (M00045)
- NADH:quinone oxidoreductase, prokaryotes (M00144)
- Succinate dehydrogenase, prokaryotes (M00149)
- Citrate cycle, first carbon oxidation, oxaloacetate => 2-oxoglutarate (M00010)
- Citrate cycle, second carbon oxidation, 2-oxoglutarate => oxaloacetate (M00011)
- Glyoxylate cycle (M00012)
- Glycolysis, core module involving three-carbon compounds (M00002)
- Gluconeogenesis, oxaloacetate => fructose-6P (M00003)
- Pentose phosphate pathway (Pentose phosphate cycle) (M00004)
- PRPP biosynthesis, ribose-5P => PRPP (M00005)
- Pentose phosphate pathway, oxidative phase, glucose-6P => ribulose-5P (M00006)
- Glycolysis (Embden-Meyerhof pathway), glucose => pyruvate (M00001)
- NAD biosynthesis, aspartate => quinolinate => NAD (M00115)
- Pantothenate biosynthesis, valine/L-aspartate => pantothenate (M00119)
- Pentose phosphate pathway, non-oxidative phase, fructose-6P => ribose-5P (M00007)
- Entner-Doudoroff pathway, glucose-6P => glyceraldehyde-3P + pyruvate (M00008)
- Citrate cycle (TCA cycle, Krebs cycle) (M00009)
- Proline biosynthesis, glutamate => proline (M00015)
- Lysine biosynthesis, succinyl-DAP pathway, aspartate => lysine (M00016)
- Coenzyme A biosynthesis, pantothenate => CoA (M00120)
- Cobalamin biosynthesis, cobyrinate a,c-diamide => cobalamin (M00122)
- Biotin biosynthesis, pimeloyl-ACP/CoA => biotin (M00123)
- Lycopene biosynthesis, geranylgeranyl-PP => lycopene (M00097)
- Acylglycerol degradation (M00098)
- Propanoyl-CoA metabolism, propanoyl-CoA => succinyl-CoA (M00741)
- Assimilatory sulfate reduction, sulfate => H2S (M00176)
- Purine degradation, xanthine => urea (M00546)
- Cytochrome bc1 complex respiratory unit (M00151)
- Cytochrome c oxidase, prokaryotes (M00155)
- UDP-Glc biosynthesis, Glc => UDP-Glc (M00549)
- Betaine biosynthesis, choline => betaine (M00555)
- Glycine cleavage system (M00621)
- Galactose degradation, Leloir pathway, galactose => alpha-D-glucose-1P (M00632)
- UDP-Gal biosynthesis, Gal => UDP-Gal (M00554)
- Dissimilatory nitrate reduction, nitrate => ammonia (M00530)
- Benzoate degradation, benzoate => catechol / methylbenzoate => methylcatechol (M00551)
- Catechol ortho-cleavage, catechol => 3-oxoadipate (M00568)
- Isoleucine biosynthesis, threonine => 2-oxobutanoate => isoleucine (M00570)
- F-type ATPase, prokaryotes and chloroplasts (M00157)
- Phosphate acetyltransferase-acetate kinase pathway, acetyl-CoA => acetate (M00579)
- Pentose phosphate pathway, archaea, fructose-6P => ribose-5P (M00580)
- Leucine biosynthesis, 2-oxoisovalerate => 2-oxoisocaproate (M00432)
- Fatty acid biosynthesis, initiation (M00082)
- Fatty acid biosynthesis, elongation (M00083)
- CAM (Crassulacean acid metabolism), dark (M00168)
- Pyruvate oxidation, pyruvate => acetyl-CoA (M00307)
- beta-Oxidation (M00087)
- Phosphatidylethanolamine (PE) biosynthesis, PA => PS => PE (M00093)
- Arginine biosynthesis, ornithine => arginine (M00844)
- Siroheme biosynthesis, glutamyl-tRNA => siroheme (M00846)
- dTDP-L-Rha biosynthesis, Glc-1P => dTDP-L-Rha (M00793)
- Glycogen biosynthesis, glucose-1P => glycogen/starch (M00854)
- Lipoic acid biosynthesis, plants and bacteria, octanoyl-ACP => dihydrolipoyl-E2/H (M00881)
- Pyrimidine deoxyribonucleotide biosynthesis, UDP => dTTP (M00938)
- Proline degradation, proline => glutamate (M00970)
- Proline metabolism (M00972)
- Guanine ribonucleotide degradation, GMP => Urate (M00959)
- Heme biosynthesis, bacteria, glutamyl-tRNA => coproporphyrin III => heme (M00926)
- Cobalamin biosynthesis, aerobic, uroporphyrinogen III => precorrin 2 => cobyrinate a,c-diamide (M00925)
- UDP-GlcNAc biosynthesis, prokaryotes, Fru-6P => UDP-GlcNAc (M00909)
- Adenine ribonucleotide degradation, AMP => Urate (M00958)
- Pyridoxal phosphate biosynthesis, R5P + glyceraldehyde-3P + glutamine => pyridoxal-P (M00916)
- UDP-MurNAc biosynthesis, Fru-6P => UDP-MurNAc (M00995)
- Ornithine-ammonia cycle (M00978)
- Galactofuranan biosynthesis, decaprenyl phosphate + UDP-GlcNAc (+ dTDP-Rha/UDP-Galf) => GL-5 (M00888)
- Mycolic acid biosynthesis, meromycolic acid + alpha-carboxyacyl-CoA + trehalose => TMM => TDM/mAGP/GMM (M00887)
- UDP-Galf biosynthesis, UDP-Glc => UDP-Galf (M01004)
- Meromycolic acid biosynthesis, initiation and elongation FAS II (KasA) (M00885)
- GDP-Man biosynthesis, Fru-6P => GDP-Man (M01000)

Related pathways
- Glycolysis / Gluconeogenesis; Citrate cycle (TCA cycle); Pentose phosphate pathway; Pentose and glucuronate interconversions; Fructose and mannose metabolism; Galactose metabolism; Ascorbate and aldarate metabolism; Fatty acid biosynthesis; Fatty acid degradation; Mycolic acid biosynthesis; Steroid biosynthesis; Secondary bile acid biosynthesis; Ubiquinone and other terpenoid-quinone biosynthesis; Oxidative phosphorylation; Arginine biosynthesis; Purine metabolism; Pyrimidine metabolism; Alanine, aspartate and glutamate metabolism; Glycine, serine and threonine metabolism; Monobactam biosynthesis; Cysteine and methionine metabolism; Valine, leucine and isoleucine degradation; Valine, leucine and isoleucine biosynthesis; Lysine biosynthesis; Lysine degradation; Penicillin and cephalosporin biosynthesis; Arginine and proline metabolism; Carbapenem biosynthesis; Histidine metabolism; Tyrosine metabolism; Phenylalanine metabolism; Chlorocyclohexane and chlorobenzene degradation; Benzoate degradation; Fluorobenzoate degradation; Tryptophan metabolism; Phenylalanine, tyrosine and tryptophan biosynthesis; Novobiocin biosynthesis; beta-Alanine metabolism; Taurine and hypotaurine metabolism; Selenocompound metabolism; Cyanoamino acid metabolism; D-Amino acid metabolism; Glutathione metabolism; Starch and sucrose metabolism; Other types of O-glycan biosynthesis; Mannose type O-glycan biosynthesis; Amino sugar and nucleotide sugar metabolism; Streptomycin biosynthesis; Polyketide sugar unit biosynthesis; Acarbose and validamycin biosynthesis; Lipopolysaccharide biosynthesis; O-Antigen nucleotide sugar biosynthesis; O-Antigen repeat unit biosynthesis; Exopolysaccharide biosynthesis; Peptidoglycan biosynthesis; Teichoic acid biosynthesis; Glycerolipid metabolism; Inositol phosphate metabolism; Glycerophospholipid metabolism; Ether lipid metabolism; Arabinogalactan biosynthesis - Mycobacterium; alpha-Linolenic acid metabolism; Sphingolipid metabolism; Pyruvate metabolism; Dioxin degradation; Xylene degradation; Toluene degradation; Polycyclic aromatic hydrocarbon degradation; Chloroalkane and chloroalkene degradation; Naphthalene degradation; Aminobenzoate degradation; Glyoxylate and dicarboxylate metabolism; Nitrotoluene degradation; Propanoate metabolism; Styrene degradation; Butanoate metabolism; C5-Branched dibasic acid metabolism; One carbon pool by folate; Methane metabolism; Carbon fixation by Calvin cycle; Other carbon fixation pathways; Thiamine metabolism; Riboflavin metabolism; Vitamin B6 metabolism; Nicotinate and nicotinamide metabolism; Pantothenate and CoA biosynthesis; Biotin metabolism; Lipoic acid metabolism; Folate biosynthesis; Atrazine degradation; Porphyrin metabolism; Terpenoid backbone biosynthesis; Limonene degradation; Carotenoid biosynthesis; Pinene, camphor and geraniol degradation; Nitrogen metabolism; Sulfur metabolism; Caprolactam degradation; Degradation of flavonoids; Steroid degradation; Biosynthesis of various plant secondary metabolites; Biosynthesis of unsaturated fatty acids; Biosynthesis of ansamycins; Biosynthesis of siderophore group nonribosomal peptides; Biosynthesis of enediyne antibiotics
